A KEGG organism pathway
Organism: Microbacterium sp. Nx66 (Prokaryotes > Bacteria > Actinomycetota > Microbacterium)
The steps and any description are KEGG's general ones. This genome's genes are matched to them by orthology.
Only part of this genome's gene assignments is listed here.

Reactions:
* dTDP-glucose => dTDP-4-oxo-6-deoxy-D-glucose. dTDP-glucose <=> dTDP-4-oxo-6-deoxy-D-glucose + H2O (R06513, EC 4.2.1.46). Catalysed by dTDP-glucose 4,6-dehydratase: spsJ (MICNX66_0501).

The pathway described above: Acarbose and validamycin biosynthesis - Microbacterium sp. Nx66
KEGG pathway minx00525
Class: Metabolism > Biosynthesis of other secondary metabolites
